L-cysteine biosynthesis I in an organism or community that the file does not name
Subsystem of GCA_000026225.1 (dienerlab/2026_strain_course), a genome-scale metabolic model of an organism or community that the file does not name. It holds 6 reactions and 4 genes.

1. acetyl-CoA:L-serine O-acetyltransferase (rxn00423_c0), EC 2.3.1.30
   Acetyl-CoA + L-Serine => CoA + O-Acetyl-L-serine  (cytosol)
   Genes: CU928158_2_3422

2. O3-acetyl-L-serine:hydrogen-sulfide 2-amino-2-carboxyethyltransferase (rxn00649_c0), EC 2.5.1.47
   O-Acetyl-L-serine + H2S => Acetate + L-Cysteine  (cytosol)
   Genes: CU928158_2_692 or CU928158_2_698

3. O3-Acetyl-L-serine acetate-lyase (adding hydrogen sulfide) (rxn02246_c0), EC 2.5.1.47
   O-Acetyl-L-serine + H2S2O3 <=> H+ + Acetate + S-sulfocysteine  (cytosol)
   Genes: CU928158_2_692 or CU928158_2_698

4. cysteine synthase (Selenide) (rxn09886_c0), EC 2.5.1.47
   O-Acetyl-L-serine + Selenide <=> H+ + Acetate + L-Selenocysteine  (cytosol)
   Genes: CU928158_2_692 or CU928158_2_698

5. O3-Acetyl-L-serine acetate-lyase (adding hydrogen sulfide) (rxn02571_c0), EC 2.5.1.47
   O-Acetyl-L-serine + Selenide => H+ + Acetate + Selenocysteine  (cytosol)
   Genes: CU928158_2_692 or CU928158_2_698

6. O3-acetyl-L-serine:thiosulfate 2-amino-2-carboxyethyltransferase (reducing, L-cysteine-forming) (rxn05733_c0), EC 2.5.1.47
   O-Acetyl-L-serine + H2S2O3 + trdrd => H+ + Acetate + L-Cysteine + Sulfite + trdox  (cytosol)
   Genes: CU928158_2_3356 or CU928158_2_692 or CU928158_2_698